Cardiolipin Biosynthesis CL(16:1(9Z)/22:6(4Z,7Z,10Z,13Z,16Z,19Z)/18:1(9Z)/18:1(9Z)) (SMP0069352, PW070365)

Organism: Mus musculus
Category: Metabolite Pathway / Metabolic
Propagated by homology from SMP0027903

Description:
Cardiolipin (CL) is an important component of the inner mitochondrial membrane where it constitutes about 20% of the total lipid composition. It is essential for the optimal function of numerous enzymes that are involved in mitochondrial energy metabolism (Wikipedia). Cardiolipin biosynthesis occurs mainly in the mitochondria, but there also exists an alternative synthesis route for CDP-diacylglycerol that takes place in the endoplasmic reticulum. This second route may supplement this pathway. All membrane-localized enzymes are coloured dark green in the image. First, dihydroxyacetone phosphate (or glycerone phosphate) from glycolysis is used by the cytosolic enzyme glycerol-3-phosphate dehydrogenase [NAD(+)] to synthesize sn-glycerol 3-phosphate. Second, the mitochondrial outer membrane enzyme glycerol-3-phosphate acyltransferase esterifies an acyl-group to the sn-1 position of sn-glycerol 3-phosphate to form 1-acyl-sn-glycerol 3-phosphate (lysophosphatidic acid or LPA). Third, the enzyme 1-acyl-sn-glycerol-3-phosphate acyltransferase converts LPA into phosphatidic acid (PA or 1,2-diacyl-sn-glycerol 3-phosphate) by esterifying an acyl-group to the sn-2 position of the glycerol backbone. PA is then transferred to the inner mitochondrial membrane to continue cardiolipin synthesis. Fourth, magnesium-dependent phosphatidate cytidylyltransferase catalyzes the conversion of PA into CDP-diacylglycerol. Fifth, CDP-diacylglycerol--glycerol-3-phosphate 3-phosphatidyltransferase synthesizes phosphatidylglycerophosphate (PGP). Sixth, phosphatidylglycerophosphatase and protein-tyrosine phosphatase dephosphorylates PGP to form phosphatidylglycerol (PG). Last, cardiolipin synthase catalyzes the synthesis of cardiolipin by transferring a phosphatidyl group from a second CDP-diacylglycerol to PG. It requires a divalent metal cation cofactor.

Reactions:
1. NADH + Dihydroxyacetone phosphate + Hydrogen Ion => NAD + Glycerol 3-phosphate; catalyst: Glycerol-3-phosphate dehydrogenase [NAD(+)], cytoplasmic (Gpd1)
2. Palmitoleyl-CoA + Glycerol 3-phosphate => Coenzyme A + LPA(16:1(9Z)/0:0); catalyst: Glycerol-3-phosphate acyltransferase 1, mitochondrial (Gpam)
3. Docosahexaenoyl-CoA + LPA(16:1(9Z)/0:0) => Coenzyme A + PA(16:1(9Z)/22:6(4Z,7Z,10Z,13Z,16Z,19Z)); catalyst: 1-acyl-sn-glycerol-3-phosphate acyltransferase epsilon (Agpat5)
4. Transport: PA(16:1(9Z)/22:6(4Z,7Z,10Z,13Z,16Z,19Z)) [Mitochondrial Outer Membrane] => PA(16:1(9Z)/22:6(4Z,7Z,10Z,13Z,16Z,19Z)) [Mitochondrial Inner Membrane]
5. PA(16:1(9Z)/22:6(4Z,7Z,10Z,13Z,16Z,19Z)) + Cytidine triphosphate => CDP-DG(16:1(9Z)/22:6(4Z,7Z,10Z,13Z,16Z,19Z)) + Pyrophosphate; catalyst: Phosphatidate cytidylyltransferase 2 (Cds2); EC 2.7.7.41
6. CDP-DG(16:1(9Z)/22:6(4Z,7Z,10Z,13Z,16Z,19Z)) + Glycerol 3-phosphate => PGP(16:1(9Z)/22:6(4Z,7Z,10Z,13Z,16Z,19Z)) + Cytidine monophosphate; catalyst: CDP-diacylglycerol--glycerol-3-phosphate 3-phosphatidyltransferase, mitochondrial (Pgs1); EC 2.7.8.5
7. PGP(16:1(9Z)/22:6(4Z,7Z,10Z,13Z,16Z,19Z)) + Water => PG(16:1(9Z)/22:6(4Z,7Z,10Z,13Z,16Z,19Z)) + Phosphate; catalyst: Phosphatidylglycerophosphatase and protein-tyrosine phosphatase 1 (Ptpmt1)
8. CDP-DG(18:1(9Z)/18:1(9Z)) + PG(16:1(9Z)/22:6(4Z,7Z,10Z,13Z,16Z,19Z)) => CL(16:1(9Z)/22:6(4Z,7Z,10Z,13Z,16Z,19Z)/18:1(9Z)/18:1(9Z)) + Cytidine monophosphate; catalyst: Cardiolipin synthase (CMP-forming) (Crls1)

Linked pathways:
Glycolysis via Dihydroxyacetone phosphate

Proteins:
Glycerol-3-phosphate acyltransferase 1, mitochondrial (Gpam, Q61586); Phosphatidylglycerophosphatase and protein-tyrosine phosphatase 1 (Ptpmt1, Q66GT5); CDP-diacylglycerol--glycerol-3-phosphate 3-phosphatidyltransferase, mitochondrial (Pgs1, Q8BHF7); Phosphatidate cytidylyltransferase 2 (Cds2, Q99L43); 1-acyl-sn-glycerol-3-phosphate acyltransferase epsilon (Agpat5, Q9D1E8); Cardiolipin synthase (CMP-forming) (Crls1, Q80ZM8); Glycerol-3-phosphate dehydrogenase [NAD(+)], cytoplasmic (Gpd1, P13707)

Metabolites:
CDP-DG(16:1(9Z)/22:6(4Z,7Z,10Z,13Z,16Z,19Z)); CDP-DG(18:1(9Z)/18:1(9Z)); CL(16:1(9Z)/22:6(4Z,7Z,10Z,13Z,16Z,19Z)/18:1(9Z)/18:1(9Z)); Coenzyme A; Cytidine monophosphate; Cytidine triphosphate; Dihydroxyacetone phosphate; Docosahexaenoyl-CoA; Glycerol 3-phosphate; Hydrogen Ion; LPA(16:1(9Z)/0:0); NAD; NADH; PA(16:1(9Z)/22:6(4Z,7Z,10Z,13Z,16Z,19Z)); PG(16:1(9Z)/22:6(4Z,7Z,10Z,13Z,16Z,19Z)); PGP(16:1(9Z)/22:6(4Z,7Z,10Z,13Z,16Z,19Z)); Palmitoleyl-CoA; Phosphate; Pyrophosphate; Water

References:
PMID 22409430